A KEGG organism pathway
Organism: Ceratosolen solmsi marchali (fig wasp) (Eukaryotes > Animals > Insects > Hymenoptera) (part 2 of 2)
The steps and any description are KEGG's general ones. This genome's genes are matched to them by orthology.

Further reactions
- Phosphatidate <=> 1-Acyl-sn-glycerol 3-phosphate. Phosphatidate + CoA <=> 1-Acyl-sn-glycerol 3-phosphate + Acyl-CoA (R02241, EC 2.3.1.51). Catalysed by lysophosphatidate acyltransferase: Agpat1 (105368793); lysocardiolipin and lysophospholipid acyltransferase: 105364757; lysophospholipid acyltransferase 1/2: oys (105362637); lysophosphatidic acid acyltransferase / lysophosphatidylinositol acyltransferase: 105362960.
- 1,2-Diacyl-sn-glycerol <=> Phosphatidate. ATP + 1,2-Diacyl-sn-glycerol <=> ADP + Phosphatidate (R02240, EC 2.7.1.107). Catalysed by diacylglycerol kinase (ATP): Dgk (105360081), 105365201, Dgkepsilon (105365353), rdgA (105365520), 105367522.
- Links Triacylglycerol and 1,2-Diacyl-sn-glycerol. Triacylglycerol + CoA <=> 1,2-Diacyl-sn-glycerol + Acyl-CoA (R02251, EC 2.3.1.20). Catalysed by diacylglycerol O-acyltransferase 1: 105364922.
- Phosphatidylcholine <=> (9Z,12Z,15Z)-Octadecatrienoic acid. Phosphatidylcholine + H2O <=> 1-Acyl-sn-glycero-3-phosphocholine + (9Z,12Z,15Z)-Octadecatrienoic acid (R07859, EC 3.1.1.4). Catalysed by secretory phospholipase A2: 105362590, GXIVsPLA2 (105366282), 105366675, 105368844; phospholipase B1, membrane-associated: 105368175.
- Phosphatidylethanolamine <=> 1,2-Diacyl-sn-glycerol. Phosphatidylethanolamine + H2O <=> 1,2-Diacyl-sn-glycerol + Ethanolamine phosphate (R02052, EC 3.1.4.62). Catalysed by sphingomyelin synthase / ceramide phosphoethanolamine synthase / phosphatidylethanolamine phospholipase C: 105360928; ceramide phosphoethanolamine synthase / phosphatidylethanolamine phospholipase C: SMSr (105360004).
- Phosphatidylethanolamine <=> 1,2-Diacyl-sn-glycerol. CDP-ethanolamine + 1,2-Diacyl-sn-glycerol <=> CMP + Phosphatidylethanolamine (R02057, EC 2.7.8.1). Catalysed by ethanolaminephosphotransferase: 105363969; choline/ethanolamine phosphotransferase: bbc (105362583).
- ADP <=> ATP. ATP + NDP <=> ADP + Nucleoside triphosphate (R00331, EC 2.7.4.6). Catalysed by nucleoside-diphosphate kinase: awd (105360544), nmdyn-D7 (105368237), 105368696.
- L-Ornithine <=> L-Glutamate 5-semialdehyde. L-Ornithine + 2-Oxoglutarate <=> L-Glutamate 5-semialdehyde + L-Glutamate (R00667, EC 2.6.1.13). Catalysed by ornithine--oxo-acid transaminase: 105361822, 105361823.
- L-Glutamate 5-semialdehyde <=> L-Glutamyl 5-phosphate. L-Glutamate 5-semialdehyde + Orthophosphate + NADP+ <=> L-Glutamyl 5-phosphate + NADPH + H+ (R03313, EC 1.2.1.41). Catalysed by delta-1-pyrroline-5-carboxylate synthetase: P5CS.
- L-Ornithine <=> Putrescine. L-Ornithine <=> Putrescine + CO2 (R00670, EC 4.1.1.17). Catalysed by ornithine decarboxylase: 105366278, 105367277.
- S-Adenosylmethioninamine + Putrescine <=> Spermidine. S-Adenosylmethioninamine + Putrescine <=> 5'-Methylthioadenosine + Spermidine (R01920, EC 2.5.1.16). Catalysed by spermidine synthase: SpdS (105366965).
- sn-Glycerol 3-phosphate <=> Glycerone phosphate. sn-Glycerol 3-phosphate + NAD+ <=> Glycerone phosphate + NADH + H+ (R00842, EC 1.1.1.8). Catalysed by glycerol-3-phosphate dehydrogenase (NAD+): 105362952, 105362980.
- sn-Glycerol 3-phosphate <=> Glycerone phosphate. sn-Glycerol 3-phosphate + FAD <=> Glycerone phosphate + FADH2 (R00848, EC 1.1.5.3). Catalysed by glycerol-3-phosphate dehydrogenase: Gpo1 (105361020).
- sn-Glycerol 3-phosphate <=> 1-Acyl-sn-glycerol 3-phosphate. sn-Glycerol 3-phosphate + Acyl-CoA <=> 1-Acyl-sn-glycerol 3-phosphate + CoA (R00851, EC 2.3.1.15). Catalysed by glycerol-3-phosphate O-acyltransferase 1/2: mino (105367995); glycerol-3-phosphate O-acyltransferase 3/4: Gpat4 (105361335).
- D-Ribulose 5-phosphate <=> D-Xylulose 5-phosphate (R01529, EC 5.1.3.1). Catalysed by ribulose-phosphate 3-epimerase: Rpe (105361338).
- 4-Hydroxy-3-polyprenylbenzoate <=> 3,4-Dihydroxy-5-polyprenylbenzoate. 4-Hydroxy-3-polyprenylbenzoate + 2 Reduced [2Fe-2S] ferredoxin + Oxygen + 2 H+ <=> 3,4-Dihydroxy-5-polyprenylbenzoate + 2 Oxidized [2Fe-2S] ferredoxin + H2O (R08770, EC 1.14.15.45). Catalysed by 4-hydroxy-3-polyprenylbenzoate 5-hydroxylase / 2-methoxy-6-polyprenylphenol 4-hydroxylase: Coq6 (105368107).
- 3,4-Dihydroxy-5-polyprenylbenzoate <=> 3-Methoxy-4-hydroxy-5-polyprenylbenzoate. 3,4-Dihydroxy-5-polyprenylbenzoate + S-Adenosyl-L-methionine <=> 3-Methoxy-4-hydroxy-5-polyprenylbenzoate + S-Adenosyl-L-homocysteine (R08771, EC 2.1.1.114). Catalysed by polyprenyldihydroxybenzoate methyltransferase / 3-demethylubiquinol 3-O-methyltransferase: Coq3 (105361322).
- 3-Methoxy-4-hydroxy-5-polyprenylbenzoate <=> 2-Polyprenyl-6-methoxyphenol. 3-Methoxy-4-hydroxy-5-polyprenylbenzoate <=> 2-Polyprenyl-6-methoxyphenol + CO2 (R08772, EC 4.1.1.130). Catalysed by 4-hydroxy-3-methoxy-5-polyprenylbenzoate decarboxylase: 105359584.
- 2-Polyprenyl-6-methoxyphenol <=> 2-Polyprenyl-6-methoxy-1,4-benzoquinone. 2-Polyprenyl-6-methoxyphenol + Oxygen <=> 2-Polyprenyl-6-methoxy-1,4-benzoquinone + H2O (R08773, EC 1.14.13.-). Catalysed by 4-hydroxy-3-polyprenylbenzoate 5-hydroxylase / 2-methoxy-6-polyprenylphenol 4-hydroxylase: Coq6.
- 2-Polyprenyl-6-methoxy-1,4-benzoquinone <=> 2-Polyprenyl-3-methyl-6-methoxy-1,4-benzoquinone. 2-Polyprenyl-6-methoxy-1,4-benzoquinone + S-Adenosyl-L-methionine <=> 2-Polyprenyl-3-methyl-6-methoxy-1,4-benzoquinone + S-Adenosyl-L-homocysteine (R08774). Catalysed by 2-methoxy-6-polyprenyl-1,4-benzoquinol methylase: Coq5.
- 2-Polyprenyl-3-methyl-6-methoxy-1,4-benzoquinone <=> 2-Polyprenyl-3-methyl-5-hydroxy-6-methoxy-1,4-benzoquinone. 2-Polyprenyl-3-methyl-6-methoxy-1,4-benzoquinone + Reduced acceptor + Oxygen <=> 2-Polyprenyl-3-methyl-5-hydroxy-6-methoxy-1,4-benzoquinone + Acceptor + H2O (R08775, EC 1.14.13.-). Catalysed by 3-demethoxyubiquinol 3-hydroxylase: Coq7.
- 2-Polyprenyl-3-methyl-5-hydroxy-6-methoxy-1,4-benzoquinone <=> Ubiquinone. 2-Polyprenyl-3-methyl-5-hydroxy-6-methoxy-1,4-benzoquinone + S-Adenosyl-L-methionine <=> Ubiquinone + S-Adenosyl-L-homocysteine (R08781, EC 2.1.1.64). Catalysed by polyprenyldihydroxybenzoate methyltransferase / 3-demethylubiquinol 3-O-methyltransferase: Coq3.
- 2-Polyprenyl-3-methyl-6-methoxy-1,4-benzoquinone <=> 2-Polyprenyl-3-methyl-5-hydroxy-6-methoxy-1,4-benzoquinone. 2-Polyprenyl-3-methyl-6-methoxy-1,4-benzoquinone + NADH + Oxygen <=> 2-Polyprenyl-3-methyl-5-hydroxy-6-methoxy-1,4-benzoquinone + NAD+ + H2O (R13408, EC 1.14.13.253). Catalysed by 3-demethoxyubiquinone 3-hydroxylase (NADH): Coq7.
- D-Fructose 6-phosphate <=> D-Fructose 1,6-bisphosphate. ATP + D-Fructose 6-phosphate <=> ADP + D-Fructose 1,6-bisphosphate (R00756, EC 2.7.1.11). Catalysed by 6-phosphofructokinase 1: Pfk (105363131).
- D-Fructose 1,6-bisphosphate <=> Glycerone phosphate + D-Glyceraldehyde 3-phosphate (R01068, EC 4.1.2.13). Catalysed by fructose-bisphosphate aldolase, class I: Ald1 (105362574).
- D-Glyceraldehyde 3-phosphate <=> Glycerone phosphate (R01015, EC 5.3.1.1). Catalysed by triosephosphate isomerase (TIM): Tpi (105365886).
- D-Glyceraldehyde 3-phosphate + D-Fructose 6-phosphate <=> D-Erythrose 4-phosphate + D-Xylulose 5-phosphate. D-Fructose 6-phosphate + D-Glyceraldehyde 3-phosphate <=> D-Erythrose 4-phosphate + D-Xylulose 5-phosphate (R01067, EC 2.2.1.1). Catalysed by transketolase: 105365707.
- D-Glyceraldehyde 3-phosphate + Sedoheptulose 7-phosphate <=> D-Xylulose 5-phosphate + D-Ribose 5-phosphate. Sedoheptulose 7-phosphate + D-Glyceraldehyde 3-phosphate <=> D-Ribose 5-phosphate + D-Xylulose 5-phosphate (R01641, EC 2.2.1.1). Catalysed by transketolase: 105365707.
- D-Ribose 5-phosphate <=> 5-Phospho-alpha-D-ribose 1-diphosphate. ATP + D-Ribose 5-phosphate <=> AMP + 5-Phospho-alpha-D-ribose 1-diphosphate (R01049, EC 2.7.6.1). Catalysed by ribose-phosphate pyrophosphokinase: Prps (105366843).
- D-Ribose 5-phosphate <=> D-Ribulose 5-phosphate (R01056, EC 5.3.1.6). Catalysed by ribose 5-phosphate isomerase A: Rpi (105360466).
- D-Glyceraldehyde 3-phosphate + Sedoheptulose 7-phosphate <=> D-Erythrose 4-phosphate + D-Fructose 6-phosphate. Sedoheptulose 7-phosphate + D-Glyceraldehyde 3-phosphate <=> D-Erythrose 4-phosphate + D-Fructose 6-phosphate (R08575, EC 2.2.1.2). Catalysed by transaldolase: Taldo (105363731).
- D-Fructose 6-phosphate <=> D-Fructose 1,6-bisphosphate. D-Fructose 1,6-bisphosphate + H2O <=> D-Fructose 6-phosphate + Orthophosphate (R00762, EC 3.1.3.11). Catalysed by fructose-1,6-bisphosphatase I: fbp (105368192).
- L-2-Aminoadipate <=> 2-Oxoadipate. L-2-Aminoadipate + 2-Oxoglutarate <=> 2-Oxoadipate + L-Glutamate (R01939, EC 2.6.1.39). Catalysed by kynurenine/2-aminoadipate aminotransferase: 105364139, 105365557.
- 2-Oxoadipate <=> Glutaryl-CoA. 2-Oxoadipate + CoA + NAD+ <=> Glutaryl-CoA + CO2 + NADH + H+ (R01933, EC 1.2.1.-). Catalysed by dihydrolipoyl dehydrogenase: 105360604; 2-oxoglutarate dehydrogenase E2 component (dihydrolipoamide succinyltransferase): 105367357; 2-oxoadipate dehydrogenase E1 component: 105362936.
- Glutaryl-CoA <=> Crotonoyl-CoA. Glutaryl-CoA + Electron-transferring flavoprotein <=> Crotonoyl-CoA + Reduced electron-transferring flavoprotein + CO2 (R02488, EC 1.3.8.6). Catalysed by glutaryl-CoA dehydrogenase: 105360101.
- L-2-Aminoadipate 6-semialdehyde <=> N6-(L-1,3-Dicarboxypropyl)-L-lysine. N6-(L-1,3-Dicarboxypropyl)-L-lysine + NAD+ + H2O <=> L-Glutamate + L-2-Aminoadipate 6-semialdehyde + NADH + H+ (R02313, EC 1.5.1.9). Catalysed by alpha-aminoadipic semialdehyde synthase: LKRSDH (105362224).
- N6-(L-1,3-Dicarboxypropyl)-L-lysine <=> L-Lysine. N6-(L-1,3-Dicarboxypropyl)-L-lysine + NADP+ + H2O <=> L-Lysine + 2-Oxoglutarate + NADPH + H+ (R00716, EC 1.5.1.8). Catalysed by alpha-aminoadipic semialdehyde synthase: LKRSDH.
- L-2-Aminoadipate <=> L-2-Aminoadipate 6-semialdehyde. L-2-Aminoadipate 6-semialdehyde + NAD+ + H2O <=> L-2-Aminoadipate + NADH + H+ (R03102, EC 1.2.1.31). Catalysed by aldehyde dehydrogenase family 7 member A1: Aldh7A1.
- L-2-Aminoadipate <=> L-2-Aminoadipate 6-semialdehyde. L-2-Aminoadipate 6-semialdehyde + NADP+ + H2O <=> L-2-Aminoadipate + NADPH + H+ (R03103, EC 1.2.1.31). Catalysed by aldehyde dehydrogenase family 7 member A1: Aldh7A1.
- S-Adenosyl-L-methionine <=> S-Adenosylmethioninamine. S-Adenosyl-L-methionine + H+ <=> S-Adenosylmethioninamine + CO2 (R00178, EC 4.1.1.50). Catalysed by S-adenosylmethionine decarboxylase: SamDC (105367534).
- L-Arginine <=> Urea + L-Ornithine. L-Arginine + H2O <=> L-Ornithine + Urea (R00551, EC 3.5.3.1). Catalysed by arginase: arg (105363204).
- L-Arginine <=> L-Citrulline. 2 L-Arginine + 4 Oxygen + 3 NADPH + 3 H+ <=> 2 Nitric oxide + 2 L-Citrulline + 3 NADP+ + 4 H2O (R00557, EC 1.14.13.39). Catalysed by nitric-oxide synthase, brain: Nos (105360744).
- Isocitrate <=> 2-Oxoglutarate. Isocitrate + NAD+ <=> 2-Oxoglutarate + CO2 + NADH + H+ (R00709, EC 1.1.1.41). Catalysed by isocitrate dehydrogenase (NAD+): Idh3g (105359917), Idh3b (105361700), Idh3a (105366103).
- Isocitrate <=> Oxalosuccinate. Isocitrate + NADP+ <=> Oxalosuccinate + NADPH + H+ (R01899, EC 1.1.1.42). Catalysed by isocitrate dehydrogenase: Idh (105368315).
- Oxalosuccinate <=> 2-Oxoglutarate. Oxalosuccinate <=> 2-Oxoglutarate + CO2 (R00268, EC 1.1.1.42). Catalysed by isocitrate dehydrogenase: Idh.
- (S)-Malate <=> Fumarate. (S)-Malate <=> Fumarate + H2O (R01082, EC 4.2.1.2). Catalysed by fumarate hydratase, class II: 105363203.
- D-Glucose 1-phosphate <=> alpha-D-Glucose 6-phosphate (R00959, EC 5.4.2.2). Catalysed by phosphoglucomutase: Pgm1 (105362302); phosphoglucomutase / phosphopentomutase: Pgm2a (105366033).
- alpha-D-Glucose 6-phosphate <=> beta-D-Glucose 6-phosphate (R02739, EC 5.1.3.15, 5.3.1.9). Catalysed by glucose-6-phosphate 1-epimerase: 105359211; glucose-6-phosphate isomerase: Pgi (105367258).
- beta-D-Glucose 6-phosphate <=> D-Glucono-1,5-lactone 6-phosphate. beta-D-Glucose 6-phosphate + NADP+ <=> D-Glucono-1,5-lactone 6-phosphate + NADPH + H+ (R02736, EC 1.1.1.363, 1.1.1.49). Catalysed by glucose-6-phosphate 1-dehydrogenase: 105359169, Zw (105362479).
- D-Glucono-1,5-lactone 6-phosphate <=> 6-Phospho-D-gluconate. D-Glucono-1,5-lactone 6-phosphate + H2O <=> 6-Phospho-D-gluconate (R02035, EC 3.1.1.31). Catalysed by 6-phosphogluconolactonase: Pgls (105360186).
- 6-Phospho-D-gluconate <=> D-Ribulose 5-phosphate. 6-Phospho-D-gluconate + NADP+ <=> D-Ribulose 5-phosphate + CO2 + NADPH + H+ (R01528, EC 1.1.1.44). Catalysed by 6-phosphogluconate dehydrogenase: Pgd (105360238).
- 6-Phospho-D-gluconate <=> D-Ribulose 5-phosphate. 6-Phospho-D-gluconate + NAD+ <=> D-Ribulose 5-phosphate + CO2 + NADH + H+ (R10221, EC 1.1.1.343). Catalysed by 6-phosphogluconate dehydrogenase: Pgd.
- beta-D-Glucose 6-phosphate <=> D-Glucono-1,5-lactone 6-phosphate. beta-D-Glucose 6-phosphate + NAD+ <=> D-Glucono-1,5-lactone 6-phosphate + NADH + H+ (R10907, EC 1.1.1.363). Catalysed by glucose-6-phosphate 1-dehydrogenase: 105359169, Zw.
- alpha-D-Glucose 6-phosphate <=> beta-D-Fructose 6-phosphate (R02740, EC 5.3.1.9). Catalysed by glucose-6-phosphate isomerase: Pgi.
- alpha-D-Glucose 6-phosphate <=> D-Fructose 6-phosphate (R13199, EC 5.3.1.9). Catalysed by glucose-6-phosphate isomerase: Pgi.
- D-Glucose 1-phosphate <=> D-Glucose 6-phosphate (R08639, EC 5.4.2.2). Catalysed by phosphoglucomutase: Pgm1.
- D-Glucose 6-phosphate <=> D-Glucose. ATP + D-Glucose <=> ADP + D-Glucose 6-phosphate (R00299, EC 2.7.1.1). Catalysed by hexokinase: Hex-A (105368881).
- D-Glucose <=> D-Glucono-1,5-lactone. D-Glucose + Quinone <=> D-Glucono-1,5-lactone + Hydroquinone (R00305, EC 1.1.5.9). Catalysed by glucose 1-dehydrogenase (FAD, quinone): 105361144, 105362648, 105365366.
- D-Glucono-1,5-lactone <=> D-Gluconic acid. D-Glucono-1,5-lactone + H2O <=> D-Gluconic acid (R01519, EC 3.1.1.17). Catalysed by gluconolactonase: 105363405.
- D-Glucose 6-phosphate <=> D-Fructose 6-phosphate (R00771, EC 5.3.1.9). Catalysed by glucose-6-phosphate isomerase: Pgi.
- 1D-myo-Inositol 3-phosphate <=> myo-Inositol. 1D-myo-Inositol 3-phosphate + H2O <=> myo-Inositol + Orthophosphate (R01187, EC 3.1.3.25). Catalysed by myo-inositol-1(or 4)-monophosphatase: 105360322.
- Starch <=> D-Glucose 1-phosphate. Starch + Orthophosphate <=> Amylose + D-Glucose 1-phosphate (R02111, EC 2.4.1.1). Catalysed by glycogen phosphorylase: Glyp (105362840); glycogen debranching enzyme: 105359595.
- Starch <=> Maltose + Dextrin. Starch <=> Dextrin + Maltose (R02112, EC 3.2.1.1). Catalysed by alpha-amylase: 105363922, 105364642.
- Maltodextrin <=> Maltose. Maltodextrin + H2O <=> Maltose (R11262, EC 3.2.1.1). Catalysed by alpha-amylase: 105363922, 105364642.
- alpha,alpha-Trehalose <=> D-Glucose. alpha,alpha-Trehalose + H2O <=> 2 D-Glucose (R00010, EC 3.2.1.28). Catalysed by alpha,alpha-trehalase: 105362115, 105365648.
- Succinate <=> Succinyl-CoA. GTP + Succinate + CoA <=> GDP + Orthophosphate + Succinyl-CoA (R00432, EC 6.2.1.4). Catalysed by succinyl-CoA synthetase alpha subunit: Scsalpha1 (105364708); succinyl-CoA synthetase beta subunit: 105362157, ScsbetaA (105367937).
- Succinate <=> Succinyl-CoA. ITP + Succinate + CoA <=> IDP + Orthophosphate + Succinyl-CoA (R00727, EC 6.2.1.4). Catalysed by succinyl-CoA synthetase alpha subunit: Scsalpha1; succinyl-CoA synthetase beta subunit: 105362157, ScsbetaA.
- Succinate <=> Fumarate. Quinone + Succinate <=> Hydroquinone + Fumarate (R02164, EC 1.3.5.1). Catalysed by succinate dehydrogenase (ubiquinone) flavoprotein subunit: SdhA (105366575); succinate dehydrogenase (ubiquinone) iron-sulfur subunit: 105365893; succinate dehydrogenase (ubiquinone) cytochrome b560 subunit: 105363600; succinate dehydrogenase (ubiquinone) membrane anchor subunit: SdhD (105366078).
- L-Threonine <=> Glycine. L-Threonine <=> Glycine + Acetaldehyde (R00751, EC 4.1.2.48). Catalysed by threonine aldolase: 105366386.
- Fe-coproporphyrin III <=> Coproporphyrin III. Fe-coproporphyrin III + 2 H+ <=> Coproporphyrin III + Fe2+ (R11329, EC 4.99.1.9). Catalysed by protoporphyrin/coproporphyrin ferrochelatase: FeCH.
- Aminofructose 6-phosphate <=> Iminoerythrose 4-phosphate. Aminofructose 6-phosphate + D-Ribose 5-phosphate <=> Iminoerythrose 4-phosphate + Sedoheptulose 7-phosphate (R06590, EC 2.2.1.1). Catalysed by transketolase: 105365707.
- AMP <=> ADP. ATP + AMP <=> 2 ADP (R00127, EC 2.7.4.3). Catalysed by adenylate kinase: Ak1 (105366398), Ak2 (105366804); adenylate kinase: Ak6 (105359423).
- AMP <=> IMP. AMP + H2O <=> IMP + Ammonia (R00181, EC 3.5.4.6). Catalysed by AMP deaminase: AMPdeam (105367328).
- IMP <=> 1-(5'-Phosphoribosyl)-5-formamido-4-imidazolecarboxamide. IMP + H2O <=> 1-(5'-Phosphoribosyl)-5-formamido-4-imidazolecarboxamide (R01127, EC 3.5.4.10). Catalysed by phosphoribosylaminoimidazolecarboxamide formyltransferase / IMP cyclohydrolase: 105365660.
- IMP <=> Xanthosine 5'-phosphate. IMP + NAD+ + H2O <=> Xanthosine 5'-phosphate + NADH + H+ (R01130, EC 1.1.1.205). Catalysed by IMP dehydrogenase: ras (105361022).
- Xanthosine 5'-phosphate <=> Xanthosine. Xanthosine 5'-phosphate + H2O <=> Xanthosine + Orthophosphate (R02719, EC 3.1.3.5). Catalysed by 5'-nucleotidase: Nt5b (105360471); 5'-nucleotidase: 105359915.
- Xanthosine <=> Xanthine. Xanthosine + Orthophosphate <=> Xanthine + alpha-D-Ribose 1-phosphate (R02297, EC 2.4.2.1). Catalysed by purine-nucleoside phosphorylase: 105363117.
- AMP <=> ADP. Nucleoside triphosphate + AMP <=> NDP + ADP (R00333, EC 2.7.4.10). Catalysed by nucleoside-triphosphate--adenylate kinase: Ak3 (105367760).
- Sulfate <=> Adenylyl sulfate. ATP + Sulfate <=> Diphosphate + Adenylyl sulfate (R00529, EC 2.7.7.4). Catalysed by 3'-phosphoadenosine 5'-phosphosulfate synthase: Papss (105367285).
- L-Asparagine <=> L-Aspartate. ATP + L-Aspartate + L-Glutamine + H2O <=> AMP + Diphosphate + L-Asparagine + L-Glutamate (R00578, EC 6.3.5.4). Catalysed by asparagine synthase (glutamine-hydrolysing): AsnS (105365344).
- N-Acetylornithine <=> L-Ornithine. N-Acetylornithine + H2O <=> Acetate + L-Ornithine (R00669, EC 3.5.1.14). Catalysed by aminoacylase: 105359781.
- (S)-Lactate <=> Pyruvate. (S)-Lactate + NAD+ <=> Pyruvate + NADH + H+ (R00703, EC 1.1.1.27). Catalysed by L-lactate dehydrogenase: 105360209.
- Ethanol <=> Acetaldehyde. Ethanol + NADP+ <=> Acetaldehyde + NADPH + H+ (R00746, EC 1.1.1.2). Catalysed by alcohol dehydrogenase (NADP+): 105360869, 105364672, 105364913, 105366761.
- Ethanol <=> Acetaldehyde. Ethanol + NAD+ <=> Acetaldehyde + NADH + H+ (R00754, EC 1.1.1.1). Catalysed by S-(hydroxymethyl)glutathione dehydrogenase / alcohol dehydrogenase: Fdh (105366135).
- 5-Phosphoribosylamine <=> 5-Phospho-alpha-D-ribose 1-diphosphate. 5-Phosphoribosylamine + Diphosphate + L-Glutamate <=> L-Glutamine + 5-Phospho-alpha-D-ribose 1-diphosphate + H2O (R01072, EC 2.4.2.14). Catalysed by amidophosphoribosyltransferase: 105364421.
- L-Leucine <=> 4-Methyl-2-oxopentanoate. L-Leucine + 2-Oxoglutarate <=> 4-Methyl-2-oxopentanoate + L-Glutamate (R01090, EC 2.6.1.42). Catalysed by branched-chain amino acid aminotransferase: Bcat.
- Butanoyl-CoA <=> Crotonoyl-CoA. Butanoyl-CoA + FAD <=> FADH2 + Crotonoyl-CoA (R01175, EC 1.3.3.6, 1.3.8.1, 1.3.8.7). Catalysed by acyl-CoA oxidase: 105366579, 105368245, 105368647; butyryl-CoA dehydrogenase: Arc42 (105366700); acyl-CoA dehydrogenase: Mcad (105366845); short-chain 2-methylacyl-CoA dehydrogenase: 105365671.
- alpha-D-Glucose <=> beta-D-Glucose (R01602, EC 5.1.3.3). Catalysed by aldose 1-epimerase: 105361689, 105368355.
- beta-D-Glucose <=> beta-D-Glucose 6-phosphate. ATP + beta-D-Glucose <=> ADP + beta-D-Glucose 6-phosphate (R01600, EC 2.7.1.1). Catalysed by hexokinase: Hex-A.
- beta-D-Glucose <=> beta-D-Glucose 6-phosphate. beta-D-Glucose + ADP <=> beta-D-Glucose 6-phosphate + AMP (R09086, EC 2.7.1.147). Catalysed by ADP-dependent glucokinase: 105367804.
- alpha-D-Glucose <=> alpha-D-Glucose 6-phosphate. ATP + alpha-D-Glucose <=> ADP + alpha-D-Glucose 6-phosphate (R01786, EC 2.7.1.1). Catalysed by hexokinase: Hex-A.
- 2-Hexaprenyl-3-methyl-5-hydroxy-6-methoxy-1,4-benzoquinone <=> Ubiquinone-6. 2-Hexaprenyl-3-methyl-5-hydroxy-6-methoxy-1,4-benzoquinone + S-Adenosyl-L-methionine <=> Ubiquinone-6 + S-Adenosyl-L-homocysteine (R02175, EC 2.1.1.64). Catalysed by polyprenyldihydroxybenzoate methyltransferase / 3-demethylubiquinol 3-O-methyltransferase: Coq3.
- Bilirubin <=> Bilirubin beta-diglucuronide. 2 UDP-glucuronate + Bilirubin <=> 2 UDP + Bilirubin beta-diglucuronide (R02389, EC 2.4.1.17). Catalysed by glucuronosyltransferase: 105360477, 105362519, 105363514, 105364075.
- Bilirubin beta-diglucuronide <=> D-Urobilinogen. Bilirubin beta-diglucuronide + 2 H2O + 3 Reduced acceptor <=> D-Urobilinogen + 2 D-Glucuronate + 3 Acceptor (R04979, EC 3.2.1.31). Catalysed by beta-glucuronidase: 105359089, 105368938, 105368939.
- Bilirubin <=> Biliverdin. Bilirubin + NAD+ <=> Biliverdin + NADH + H+ (R02391, EC 1.3.1.24). Catalysed by biliverdin reductase / flavin reductase: 105360908.
- Bilirubin <=> Biliverdin. Bilirubin + NADP+ <=> Biliverdin + NADPH + H+ (R02393, EC 1.3.1.24). Catalysed by biliverdin reductase / flavin reductase: 105360908.
- Long-chain acyl-CoA <=> Long-chain alcohol. Long-chain acyl-CoA + 2 NADPH + 2 H+ <=> Long-chain alcohol + 2 NADP+ + CoA (R10104, EC 1.2.1.84). Catalysed by alcohol-forming fatty acyl-CoA reductase: 105360244, 105360576, 105360648, 105360649, 105360650, 105360651, 105363075, 105363582, 105363583, 105363584, 105363586, 105364803, 105364833, 105366808.
- (S)-3-Hydroxybutanoyl-CoA <=> Crotonoyl-CoA. (S)-3-Hydroxybutanoyl-CoA <=> Crotonoyl-CoA + H2O (R03026, EC 4.2.1.17). Catalysed by enoyl-CoA hydratase: Echs1 (105365636); enoyl-CoA hydratase / long-chain 3-hydroxyacyl-CoA dehydrogenase: Mtpalpha (105361087).
- (S)-2-Methylbutanoyl-CoA <=> 2-Methylbut-2-enoyl-CoA. (S)-2-Methylbutanoyl-CoA + Acceptor <=> 2-Methylbut-2-enoyl-CoA + Reduced acceptor (R03172, EC 1.3.8.1, 1.3.8.5, 1.3.8.7). Catalysed by butyryl-CoA dehydrogenase: Arc42; acyl-CoA dehydrogenase: Mcad; short-chain 2-methylacyl-CoA dehydrogenase: 105365671.
- Links (S)-2-Methylbutanoyl-CoA and CoA. (S)-2-Methylbutanoyl-CoA + Enzyme N6-(dihydrolipoyl)lysine <=> CoA + [Dihydrolipoyllysine-residue (2-methylpropanoyl)transferase] S-(2-methylbutanoyl)dihydrolipoyllysine (R03174, EC 2.3.1.168). Catalysed by 2-oxoisovalerate dehydrogenase E2 component (dihydrolipoyl transacylase): Dbct (105368508).
- 5-Phosphoribosylamine <=> 5'-Phosphoribosylglycinamide. ATP + 5-Phosphoribosylamine + Glycine <=> ADP + Orthophosphate + 5'-Phosphoribosylglycinamide (R04144, EC 6.3.4.13). Catalysed by phosphoribosylamine--glycine ligase / phosphoribosylglycinamide formyltransferase / phosphoribosylformylglycinamidine cyclo-ligase: Gart (105366517).
- 5'-Phosphoribosylglycinamide <=> 5'-Phosphoribosyl-N-formylglycinamide. 10-Formyltetrahydrofolate + 5'-Phosphoribosylglycinamide <=> Tetrahydrofolate + 5'-Phosphoribosyl-N-formylglycinamide (R04325, EC 2.1.2.2). Catalysed by phosphoribosylamine--glycine ligase / phosphoribosylglycinamide formyltransferase / phosphoribosylformylglycinamidine cyclo-ligase: Gart.
- 5'-Phosphoribosyl-N-formylglycinamide <=> 2-(Formamido)-N1-(5'-phosphoribosyl)acetamidine. ATP + 5'-Phosphoribosyl-N-formylglycinamide + L-Glutamine + H2O <=> ADP + Orthophosphate + 2-(Formamido)-N1-(5'-phosphoribosyl)acetamidine + L-Glutamate (R04463, EC 6.3.5.3). Catalysed by phosphoribosylformylglycinamidine synthase: Pfas (105364553).
- 2-(Formamido)-N1-(5'-phosphoribosyl)acetamidine <=> Aminoimidazole ribotide. ATP + 2-(Formamido)-N1-(5'-phosphoribosyl)acetamidine <=> ADP + Orthophosphate + Aminoimidazole ribotide (R04208, EC 6.3.3.1). Catalysed by phosphoribosylamine--glycine ligase / phosphoribosylglycinamide formyltransferase / phosphoribosylformylglycinamidine cyclo-ligase: Gart.
- 1-(5-Phospho-D-ribosyl)-5-amino-4-imidazolecarboxylate <=> Aminoimidazole ribotide. 1-(5-Phospho-D-ribosyl)-5-amino-4-imidazolecarboxylate <=> Aminoimidazole ribotide + CO2 (R04209, EC 4.1.1.21). Catalysed by phosphoribosylaminoimidazole carboxylase / phosphoribosylaminoimidazole-succinocarboxamide synthase: Paics (105364366).
- 1-(5-Phospho-D-ribosyl)-5-amino-4-imidazolecarboxylate <=> 1-(5'-Phosphoribosyl)-5-amino-4-(N-succinocarboxamide)-imidazole. ATP + 1-(5-Phospho-D-ribosyl)-5-amino-4-imidazolecarboxylate + L-Aspartate <=> ADP + Orthophosphate + 1-(5'-Phosphoribosyl)-5-amino-4-(N-succinocarboxamide)-imidazole (R04591, EC 6.3.2.6). Catalysed by phosphoribosylaminoimidazole carboxylase / phosphoribosylaminoimidazole-succinocarboxamide synthase: Paics.
- 1-(5'-Phosphoribosyl)-5-amino-4-(N-succinocarboxamide)-imidazole <=> 1-(5'-Phosphoribosyl)-5-amino-4-imidazolecarboxamide. 1-(5'-Phosphoribosyl)-5-amino-4-(N-succinocarboxamide)-imidazole <=> Fumarate + 1-(5'-Phosphoribosyl)-5-amino-4-imidazolecarboxamide (R04559, EC 4.3.2.2). Catalysed by adenylosuccinate lyase: Adsl (105362111).
- 1-(5'-Phosphoribosyl)-5-amino-4-imidazolecarboxamide <=> 1-(5'-Phosphoribosyl)-5-formamido-4-imidazolecarboxamide. 10-Formyltetrahydrofolate + 1-(5'-Phosphoribosyl)-5-amino-4-imidazolecarboxamide <=> Tetrahydrofolate + 1-(5'-Phosphoribosyl)-5-formamido-4-imidazolecarboxamide (R04560, EC 2.1.2.3). Catalysed by phosphoribosylaminoimidazolecarboxamide formyltransferase / IMP cyclohydrolase: 105365660.
- (2S,3S)-3-Hydroxy-2-methylbutanoyl-CoA <=> 2-Methylacetoacetyl-CoA. (2S,3S)-3-Hydroxy-2-methylbutanoyl-CoA + NAD+ <=> 2-Methylacetoacetyl-CoA + NADH + H+ (R04203, EC 1.1.1.178, 1.1.1.35). Catalysed by 3-hydroxyacyl-CoA dehydrogenase / 3-hydroxy-2-methylbutyryl-CoA dehydrogenase: scu (105363298).
- (2S,3S)-3-Hydroxy-2-methylbutanoyl-CoA <=> 2-Methylbut-2-enoyl-CoA. (2S,3S)-3-Hydroxy-2-methylbutanoyl-CoA <=> 2-Methylbut-2-enoyl-CoA + H2O (R04204, EC 4.2.1.17). Catalysed by enoyl-CoA hydratase: Echs1; enoyl-CoA hydratase / long-chain 3-hydroxyacyl-CoA dehydrogenase: Mtpalpha.
- Lathosterol <=> 7-Dehydrocholesterol. Lathosterol + 2 Ferrocytochrome b5 + Oxygen + 2 H+ <=> 7-Dehydrocholesterol + 2 Ferricytochrome b5 + 2 H2O (R07215, EC 1.14.19.20). Catalysed by Delta7-sterol 5-desaturase: 105363535.
- 1,7-Dimethylxanthine <=> 1,7-Dimethyluric acid. 1,7-Dimethylxanthine + Oxygen + H2O <=> 1,7-Dimethyluric acid + Hydrogen peroxide (R07977, EC 1.17.3.2). Catalysed by xanthine dehydrogenase/oxidase: 105360975, 105361160, 105362635, 105362748.
- alpha-D-Glucose <=> alpha-D-Glucose 6-phosphate. alpha-D-Glucose + ADP <=> alpha-D-Glucose 6-phosphate + AMP (R09085, EC 2.7.1.147). Catalysed by ADP-dependent glucokinase: 105367804.
- Very-long-chain (3R)-3-hydroxyacyl-CoA <=> Very-long-chain 3-oxoacyl-CoA. Very-long-chain (3R)-3-hydroxyacyl-CoA + NADP+ <=> Very-long-chain 3-oxoacyl-CoA + NADPH + H+ (R10826, EC 1.1.1.330). Catalysed by 17beta-estradiol 17-dehydrogenase / very-long-chain 3-oxoacyl-CoA reductase: 105363993, 105364154, 105364240.
- Very-long-chain (3R)-3-hydroxyacyl-CoA <=> Very-long-chain trans-2,3-dehydroacyl-CoA. Very-long-chain (3R)-3-hydroxyacyl-CoA <=> Very-long-chain trans-2,3-dehydroacyl-CoA + H2O (R10827, EC 4.2.1.134). Catalysed by very-long-chain (3R)-3-hydroxyacyl-CoA dehydratase: Hacd1 (105368253).
- Very-long-chain trans-2,3-dehydroacyl-CoA <=> Very-long-chain acyl-CoA. Very-long-chain acyl-CoA + NADP+ <=> Very-long-chain trans-2,3-dehydroacyl-CoA + NADPH + H+ (R10828, EC 1.3.1.93). Catalysed by very-long-chain enoyl-CoA reductase: 105366015.
- UDP-glucose <=> D-Glucose 1-phosphate. UTP + D-Glucose 1-phosphate <=> Diphosphate + UDP-glucose (R00289, EC 2.7.7.9). Catalysed by UTP--glucose-1-phosphate uridylyltransferase: UGP (105368191).
- UDP-glucose <=> Amylose. UDP-glucose + Amylose <=> UDP + Amylose (R00292, EC 2.4.1.11). Catalysed by glycogen synthase: GlyS (105360736); glycogenin: Gyg (105368199).
- D-Fructose <=> D-Fructose 6-phosphate. ATP + D-Fructose <=> ADP + D-Fructose 6-phosphate (R00760, EC 2.7.1.1). Catalysed by hexokinase: Hex-A.
- Sucrose <=> D-Fructose. Sucrose + H2O <=> D-Fructose + D-Glucose (R00801, EC 3.2.1.20). Catalysed by alpha-glucosidase: 105361554, 105366272; lysosomal alpha-glucosidase: 105366539.
- UDP-glucose <=> alpha,alpha'-Trehalose 6-phosphate. UDP-glucose + alpha-D-Glucose 6-phosphate <=> UDP + alpha,alpha'-Trehalose 6-phosphate (R02737, EC 2.4.1.15). Catalysed by trehalose 6-phosphate synthase/phosphatase: Tps1 (105364821).
- alpha,alpha'-Trehalose 6-phosphate <=> alpha,alpha-Trehalose. alpha,alpha'-Trehalose 6-phosphate + H2O <=> alpha,alpha-Trehalose + Orthophosphate (R02778, EC 3.1.3.12). Catalysed by trehalose 6-phosphate synthase/phosphatase: Tps1.
- (S)-3-Methyl-2-oxopentanoic acid + Enzyme N6-(lipoyl)lysine <=> [Dihydrolipoyllysine-residue (2-methylpropanoyl)transferase] S-(2-methylbutanoyl)dihydrolipoyllysine + CO2 (R04225, EC 1.2.4.4). Catalysed by 2-oxoisovalerate dehydrogenase E1 component subunit alpha: BckdhA (105361133); 2-oxoisovalerate dehydrogenase E1 component subunit beta: BckdhB (105362793).
- Episterol + 2 Ferrocytochrome b5 + Oxygen + 2 H+ <=> 5,7,24(28)-Ergostatrienol + 2 Ferricytochrome b5 + 2 H2O (R07505). Catalysed by Delta7-sterol 5-desaturase: 105363535.
- Enzyme N6-(dihydrolipoyl)lysine + NAD+ <=> Enzyme N6-(lipoyl)lysine + NADH + H+ (R07618, EC 1.8.1.4). Catalysed by dihydrolipoyl dehydrogenase: 105360604.

Other genes on the map
- 105364934: dihydrolipoyllysine-residue acetyltransferase component of pyruvate dehydrogenase complex, mitochondrial-like [K13997]

This pathway is Biosynthesis of secondary metabolites - Ceratosolen solmsi marchali (fig wasp).
KEGG pathway csol01110

Modules complete in this genome
- C10-C20 isoprenoid biosynthesis, non-plant eukaryotes (M00367)
- C5 isoprenoid biosynthesis, mevalonate pathway (M00095)
